KBase model GCF_000027305.1: Glyoxylate and dicarboxylate metabolism
Organism: Haemophilus influenzae Rd KW20
8 reactions and 7 genes.
The model file names no subsystems; reactions are grouped by the subsystem or pathway that their identifiers have in BiGG, VMH, KEGG or MetaCyc, so a group may be only a fragment of its pathway.

1. hydroxypyruvate aldose-ketose-isomerase, EC 5.3.1.22
   Hydroxypyruvate <-> Tartronate semialdehyde  (cytosol)
   Genes: HI1013

2. (R)-Glycerate:NAD+ oxidoreductase, EC 1.1.1.60
   NADH + H+ + Tartronate semialdehyde -> NAD + Glycerate  (cytosol)

3. hydrogen-peroxide:hydrogen-peroxide oxidoreductase, EC 1.11.1.21, 1.11.1.6
   2 H2O2 -> 2 H2O + O2  (cytosol)
   Genes: HI0928

4. 4-hydroxy-2-oxoglutarate glyoxylate-lyase (pyruvate-forming), EC 4.1.3.16, 4.1.3.42
   4-Hydroxy-2-oxoglutarate <-> Pyruvate + Glyoxalate  (cytosol)
   Genes: HI0047

5. glyoxylate carboxy-lyase (dimerizing; tartronate-semialdehyde-forming), EC 4.1.1.47
   2 Glyoxalate + H+ -> CO2 + Tartronate semialdehyde  (cytosol)

6. 10-Formyltetrahydrofolate amidohydrolase, EC 3.5.1.10
   H2O + 10-Formyltetrahydrofolate -> Formate + H+ + Tetrahydrofolate  (cytosol)
   Genes: HI1588

7. Formate:NAD+ oxidoreductase, EC 1.17.1.9, 1.2.1.2
   NAD + Formate -> NADH + CO2  (cytosol)
   Genes: HI0007 or HI0005

8. 2-Phosphoglycolate phosphohydrolase, EC 3.1.3.18
   H2O + 2-Phosphoglycolate -> Phosphate + Glycolate  (cytosol)
   Genes: HI0565